Propanoate metabolism in Salinispora arenicola CNS-205
Subsystem of KBase model GCF_000018265.1, a genome-scale metabolic model of Salinispora arenicola CNS-205. It holds 6 reactions and 4 genes.
The model file names no subsystems; reactions are grouped by the subsystem or pathway that their identifiers have in BiGG, VMH, KEGG or MetaCyc, so a group may be only a fragment of its pathway.

reaction | equation | compartment | EC | gene rule | PMID
2-Methyl-3-oxopropanoate:NAD+ oxidoreductase (CoA-propanoylating) | NAD + CoA + 3-Oxo-2-methylpropanoate ⇌ NADH + CO2 + Propionyl-CoA | cytosol | 1.2.1.27 | SARE_RS15685 | -
propanoyl-CoA:phosphate propanoyltransferase | Phosphate + Propionyl-CoA ⇌ CoA + Propionyl phosphate | cytosol | 2.3.1.-, 2.3.1.222, 2.3.1.8 | SARE_RS19895 | -
ATP:propanoate phosphotransferase | ATP + Propionate ⇌ ADP + Propionyl phosphate | cytosol | 2.7.2.1, 2.7.2.15 | SARE_RS19900 | -
Propanoate:CoA ligase (ADP-forming) | ATP + CoA + Propionate ⇌ ADP + Phosphate + Propionyl-CoA | cytosol | 6.2.1.13 | SARE_RS21680 | -
ATP:propanoate adenylyltransferase | PPi + Propionyladenylate → ATP + Propionate | cytosol | 6.2.1.1, 6.2.1.17 | SARE_RS21680 | -
Propionyladenylate:CoA propionyltransferase | CoA + Propionyladenylate → AMP + H+ + Propionyl-CoA | cytosol | 6.2.1.1, 6.2.1.17 | SARE_RS21680 | -